Generated by homology with MetaCyc database (JunGeng/Microbiota-D3): TCA cycle VIII (helicobacter)
Organism: Turicibacter sanguinis
3 reactions and 2 genes.

1. fumarase;fumarate hydratase;fumarase C;fumarase A;fumarase B (FUMHYDR-RXN), EC 4.2.1.2
   (S)-malate <=> fumarate + H2O  (system)
   Genes: WP_055275257.1

2. citrate hydro-lyase;citrate dehydratase;citrate hydro-lyase (cis-aconitate-forming);aconitase;aconitate hydratase;Cytoplasmic aconitate hydratase (ACONITATEDEHYDR-RXN)
   citrate <=> cis-aconitate + H2O  (system)
   Genes: WP_055275787.1

3. D-threo-isocitrate hydro-lyase (cis-aconitate-forming);aconitate hydratase;aconitase (ACONITATEHYDR-RXN)
   cis-aconitate + H2O <=> D-threo-isocitrate  (system)
   Genes: WP_055275787.1

Genes: WP_055275257.1, WP_055275787.1